# Bacterial chemotaxis - Thermoanaerobacter sp. X513
KEGG pathway thx02030
Organism: Thermoanaerobacter sp. X513 (Prokaryotes > Bacteria > Clostridia > Thermoanaerobacter)
Derived from the reference map by orthology, which does not show that the pathway is active here.
Class: Cellular Processes > Cell motility

Chemotaxis is the process by which cells sense chemical gradients in their environment and then move towards more favorable conditions. In chemotaxis, events at the receptors control autophosphorylation of the CheA histidine kinase, and the phosphohistidine is the substrate for the response regulator CheY, which catalyzes the transfer of the phosphoryl group to a conserved aspartate. The resulting CheY-P can interact with the switch mechanism in the motor. This interaction causes a change in behavior, such as in direction or speed of rotation of flagella.

Interactions and regulation (reference wiring, genes placed by orthology)
  Thet_1232 [cheA] activates Thet_1221 [cheY] and Thet_1231 [cheB] by phosphorylation.
  Thet_1231 [cheB] activates and inhibits Thet_0436 [mcp]/Thet_0456 [mcp]/Thet_2404 [mcp] by demethylation.
  Thet_0436 [mcp]/Thet_0456 [mcp]/Thet_2404 [mcp] activates the complex of Thet_1452 [cheW]/Thet_1233 [cheW] + Thet_1232 [cheA].
  Thet_1221 [cheY] acts indirectly on the complex of Thet_1220 [fliN] + Thet_1219 [fliM] + Thet_1208 [fliG].
  Thet_1221 [cheY] dissociates from Thet_1234 [cheC].
  Thet_1234 [cheC] binds Thet_1235 [cheD].
  Thet_1235 [cheD] activates Thet_0436 [mcp]/Thet_0456 [mcp]/Thet_2404 [mcp].
  The complex of Thet_1220 [fliN] + Thet_1219 [fliM] + Thet_1208 [fliG] acts indirectly on the complex of Thet_0544 [motA] + Thet_0545 [motB].
  Thet_1291 [cheR] activates and inhibits Thet_0436 [mcp]/Thet_0456 [mcp]/Thet_2404 [mcp] by methylation.
  Thet_1220 [fliN] inhibits Thet_1221 [cheY] by dephosphorylation.
  D-Ribose activates Thet_0203 [rbsB]/Thet_1928 [rbsB].

Genes
  Thet_0436: methyl-accepting chemotaxis sensory transducer with Cache sensor [K03406]
  Thet_0456: methyl-accepting chemotaxis sensory transducer [K03406]
  Thet_2404: methyl-accepting chemotaxis sensory transducer [K03406]
  Thet_0203: periplasmic binding protein/LacI transcriptional regulator [K10439]
  Thet_1928: two-component sensor histidine kinase/response regulator [K10439]
  Thet_1232: CheA signal transduction histidine kinase [K03407; EC 2.7.13.3]
  Thet_1452: CheW protein [K03408]
  Thet_1233: CheW protein [K03408]
  Thet_1221: response regulator receiver protein [K03413]
  Thet_1234: CheC, inhibitor of MCP methylation [K03410]
  Thet_1231: CheB methylesterase [K03412; EC 3.1.1.61, 3.5.1.44]
  Thet_1235: CheD [K03411; EC 3.5.1.44]
  Thet_1291: MCP methyltransferase, CheR-type [K00575; EC 2.1.1.80]
  Thet_1208: flagellar motor switch protein FliG [K02410]
  Thet_1219: flagellar motor switch protein FliM [K02416]
  Thet_1220: CheC, inhibitor of MCP methylation / FliN fusion protein [K02417]
  Thet_0544: MotA/TolQ/ExbB proton channel [K02556]
  Thet_0545: OmpA/MotB domain protein [K02557]
